Pathway: Peroxisome - Roseateles sp. MS654
KEGG pathway roj04146
Organism: Roseateles sp. MS654 (Prokaryotes > Bacteria > Betaproteobacteria > Roseateles)
Derived from the reference map by orthology, which does not show that the pathway is active here.
Only part of this genome's gene assignments is listed here.
Class: Cellular Processes > Transport and catabolism

Genes:
  icd (ACO228_02980): isocitrate dehydrogenase [K00031; EC 1.1.1.42]
  ACO228_22080: hydroxymethylglutaryl-CoA lyase [K01640; EC 4.1.3.4]
  ACO228_17600: AMP-binding protein [K01897; EC 6.2.1.3]
  sodC (ACO228_04815): superoxide dismutase, Cu-Zn family [K04565; EC 1.15.1.1]
